One subsystem of Psychrobacter_sp_A19_bc63_testmultiplegenomes (TheMEMOLab/SalmonMicrobialGenomeAtlas_SMGA), a genome-scale metabolic model of an organism or community that the file does not name: 3 reactions and 4 genes.

reaction | equation | compartment | EC | gene rule | PMID
Nitrous-oxide:(acceptor) oxidoreductase (NO-forming) | Menaquinol 8 [cytosol] + 2 Nitric oxide [extracellular space] ⇌ Water [extracellular space] + Menaquinone 8 [cytosol] + Nitrous oxide [extracellular space] | several | - | Psychrobacter_sp._A19_bc63__testmultiplegenomes.RAST.CDS.2427 or Psychrobacter_sp._A19_bc63__testmultiplegenomes.RAST.CDS.2429 or Psychrobacter_sp._A19_bc63__testmultiplegenomes.RAST.CDS.2428 | -
nitric oxide dioxygenase | Nicotinamide adenine dinucleotide - reduced + 2 Nitric oxide + 2 O2 → proton + Nicotinamide adenine dinucleotide + 2 Nitrate | cytosol | 1.14.12.17 | Psychrobacter_sp._A19_bc63__testmultiplegenomes.RAST.CDS.2139 | -
nitric oxide dioxygenase | Nicotinamide adenine dinucleotide phosphate - reduced + 2 Nitric oxide + 2 O2 → proton + Nicotinamide adenine dinucleotide phosphate + 2 Nitrate | cytosol | 1.14.12.17 | Psychrobacter_sp._A19_bc63__testmultiplegenomes.RAST.CDS.2139 | -

Genes: Psychrobacter_sp._A19_bc63__testmultiplegenomes.RAST.CDS.2427, Psychrobacter_sp._A19_bc63__testmultiplegenomes.RAST.CDS.2429, Psychrobacter_sp._A19_bc63__testmultiplegenomes.RAST.CDS.2428, Psychrobacter_sp._A19_bc63__testmultiplegenomes.RAST.CDS.2139

Subsystem: Nitrogen metabolism